AGORA2 Acinetobacter baumannii Naval 81: Vitamin B12 metabolism
Organism: Acinetobacter baumannii Naval 81
13 reactions and 7 genes.

- ATP + Cobinamide + H+ <-> Adenosyl cobinamide + triphosphate(5-) in the cytosol. Cobinamide adenyltransferase (EC 2.5.1.17), no gene assigned. MetaNetX MNXR81868.
- Adenosyl cobinamide + ATP -> Adenosyl cobinamide phosphate + ADP + H+ in the cytosol. Adenosyl cobinamide kinase (EC 2.7.1.156), encoded by ACINNAV81_RS08635. MetaNetX MNXR81559.
- Adenosyl cobinamide phosphate + GTP + H+ -> Adenosine-GDP-cobinamide + Diphosphate in the cytosol. Adenosyl cobinamide phosphate guanyltransferase (EC 2.7.1.156), encoded by 903898.3.3134_35.peg. MetaNetX MNXR356.
- Adenosine-GDP-cobinamide + N1-(alpha-D-ribosyl)-5,6-dimethylbenzimidazole -> Adenosylcobalamin + GMP + H+ in the cytosol. Adenosylcobalamin 5-phosphate synthase (EC 3.1.3.73), encoded by 903898.3.3138_38.peg. MetaNetX MNXR81563.
- Adenosyl cobinamide + GTP -> Adenosyl cobinamide phosphate + GDP + H+ in the cytosol. Adenosyl cobinamide kinase (GTP) (EC 2.7.1.156), encoded by ACINNAV81_RS08635. MetaNetX MNXR85460.
- 2 S-Adenosyl-L-methionine + Coproporphyrinogen III -> 2 CO2 + 2 5-Deoxyadenosine + 2 L-methionine + Protoporphyrinogen IX in the cytosol. Oxygen Independent coproporphyrinogen-III oxidase (EC 1.3.99.22), no gene assigned. MetaNetX MNXR1273.
- 3 Fumarate + Protoporphyrinogen IX -> Protoporphyrin + 3 Succinate in the cytosol. protoporphyrinogen oxidase (anaerobic) (EC 1.3.3.4), no gene assigned. MetaNetX MNXR69778.
- ATP + Cob(I)yrinate a,c diamide + H+ -> Adenosyl cobyrinate diamide + triphosphate(5-) in the cytosol. cob(I)yrinic acid a,c-diamide adenosyltransferase (EC 2.5.1.17), encoded by 903898.3.2309_31.peg. MetaNetX MNXR82082.
- N1-(5-Phospho-alpha-D-ribosyl)-5,6-dimethylbenzimidazole + H2O -> phosphate + N1-(alpha-D-ribosyl)-5,6-dimethylbenzimidazole in the cytosol. alpha-ribazole 5-phosphate phosphatase (EC 3.1.3.-), encoded by ACINNAV81_RS08645. MetaNetX MNXR4671.
- S-Adenosyl-L-methionine + Uroporphyrinogen III <-> S-Adenosyl-L-homocysteine + H+ + Precorrin 1 in the cytosol. S adenosyl L methionine uroporphyrinogen III C methyltransferase, encoded by ACINNAV81_RS14470. MetaNetX MNXR5475.
- S-Adenosyl-L-methionine + Precorrin 1 <-> S-Adenosyl-L-homocysteine + dihydrosirohydrochlorin in the cytosol. S adenosyl L methionine precorrin 1 C methyltransferase, encoded by ACINNAV81_RS14470. MetaNetX MNXR6043.
- dihydrosirohydrochlorin + NAD+ -> H+ + NADH + sirohydrochlorin in the cytosol. sirohydrochlorin dehydrogenase (NAD) (EC 1.3.1.76, 2.1.1.107), encoded by 903898.3.2082_1_2.peg or 903898.3.2082_1_2.peg. MetaNetX MNXR69898.
- Fe2+ + sirohydrochlorin -> 3 H+ + Siroheme in the cytosol. sirohydrochlorin ferrochelatase (EC 2.1.1.107, 1.3.1.76, 4.99.1.4), encoded by ACINNAV81_RS14470. MetaNetX MNXR69900.

Genes: 903898.3.3134_35.peg, ACINNAV81_RS08635, 903898.3.3138_38.peg, 903898.3.2309_31.peg, ACINNAV81_RS14470, ACINNAV81_RS08645, 903898.3.2082_1_2.peg